modelPP_PHO (edkerk/pcSecYeastSpecies): Reactions with no subsystem (part 84 of 129)
Organism: Komagataella phaffii GS115
18092 reactions and 849 genes.

14830. PAS_chr4_0598_Post_translation_PSTA_sec_SEC61SEC63C_complex
   PAS_chr4_0598_translocate_2 => PAS_chr4_0598_translocate_3  (cytoplasm)

14831. PAS_chr4_0610_Post_translation_PSTA_sec_RAC_complex
   PAS_chr4_0610_peptide => PAS_chr4_0610_translocate_1  (cytoplasm)

14832. PAS_chr4_0610_Post_translation_PSTA_sec_Ssa1_Ydj1_Snl1_complex
   H2O + ATP + PAS_chr4_0610_translocate_1 => H+ + Phosphate + ADP + PAS_chr4_0610_translocate_2  (cytoplasm)

14833. PAS_chr4_0610_Post_translation_PSTA_sec_SEC61SEC63C_complex
   PAS_chr4_0610_translocate_2 => PAS_chr4_0610_translocate_3  (cytoplasm)

14834. PAS_chr4_0613 folding into c (PAS_chr4_0613_folding_c)
   PAS_chr4_0613_peptide => PAS_chr4_0613_folding  (cytoplasm)

14835. PAS_chr4_0613 Misfolding (PAS_chr4_0613_misfold_c)
   PAS_chr4_0613_folding => PAS_chr4_0613_misfolding  (cytoplasm)

14836. PAS_chr4_0613 Misfolding (PAS_chr4_0613_degradation_misfolding_c)
   PAS_chr4_0613_misfolding => PAS_chr4_0613_subunit  (cytoplasm)

14837. r_PAS_chr4_0613_subunit_degradation
   556 H2O + 556 ATP + PAS_chr4_0613_subunit => 556 H+ + 556 Phosphate + 8 L-Glutamine + 35 L-Glutamate + 556 ADP + 6 L-Methionine + 21 L-Serine + 16 L-Alanine + 25 L-Aspartate + 43 Glycine + 15 L-Asparagine + 17 L-Arginine + 5 L-Tryptophan + 17 L-Phenylalanine + 38 L-Lysine + 16 L-Tyrosine + 30 L-Threonine + 8 L-Cysteine + 38 L-Leucine + 11 L-Histidine + 35 L-Valine + 16 L-Proline + 29 L-Isoleucine  (cytoplasm)

14838. PAS_chr4_0621_Post_translation_PSTA_sec_RAC_complex
   PAS_chr4_0621_peptide => PAS_chr4_0621_translocate_1  (cytoplasm)

14839. PAS_chr4_0621_Post_translation_PSTA_sec_Ssa1_Ydj1_Snl1_complex
   H2O + ATP + PAS_chr4_0621_translocate_1 => H+ + Phosphate + ADP + PAS_chr4_0621_translocate_2  (cytoplasm)

14840. PAS_chr4_0621_Post_translation_PSTA_sec_SEC61SEC63C_complex
   PAS_chr4_0621_translocate_2 => PAS_chr4_0621_translocate_3  (cytoplasm)

14841. PAS_chr4_0621_ERNG_NG_OSTC_complex ER N-glycosylation (PAS_chr4_0621_ERNG_NG_sec_OSTC_complex)
   3 (Glc)3(GlcNAc)2(Man)9(PP-Dol)1 + PAS_chr4_0621 => 3 Dolichyl phosphate + PAS_chr4_0621_G3M9  (endoplasmic reticulum)

14842. PAS_chr4_0621_ERNG_FLI_NG_Cwh41p_complex ER Glycan trimming I (PAS_chr4_0621_ERNG_FLI_NG_sec_Cwh41p_complex)
   3 H2O + PAS_chr4_0621_G3M9 => 3 D-Glucose + PAS_chr4_0621_G2M9  (endoplasmic reticulum)

14843. PAS_chr4_0621_ERNG_FLII_NG_Rot2p_complex ER Glycan trimming II (PAS_chr4_0621_ERNG_FLII_NG_sec_Rot2p_complex)
   3 H2O + PAS_chr4_0621_G2M9 => 3 D-Glucose + PAS_chr4_0621_G1M9  (endoplasmic reticulum)

14844. PAS_chr4_0621_ERNG_FLIII_NG_Rot2p_complex ER Glycan trimming III (PAS_chr4_0621_ERNG_FLIII_NG_sec_Rot2p_complex)
   3 H2O + PAS_chr4_0621_G1M9 => 3 D-Glucose + PAS_chr4_0621_M9  (endoplasmic reticulum)

14845. PAS_chr4_0621_ERNG_FLIV_NG_Mns1p_complex ER demanosylation I (PAS_chr4_0621_ERNG_FLIV_NG_sec_Mns1p_complex)
   3 H2O + PAS_chr4_0621_M9 => 3 D-Mannose + PAS_chr4_0621_M8  (endoplasmic reticulum)

14846. PAS_chr4_0621_M8_s_COPII_normal_ERGL1A_sec_Sec12p_Sar1p_Sec23p_Sec24p_Erv29p_Bet1p_Bos1p_complex Pre budding complex forming for soluble proteins (PAS_chr4_0621_COPII_normal_ERGL1A_sec_Sec12p_Sar1p_Sec23p_Sec24p_Erv29p_Bet1p_Bos1p_complex)
   H2O + GTP + PAS_chr4_0621_M8 => Phosphate + H+ + GDP + PAS_chr4_0621_M8_COP_coated  (endoplasmic reticulum)

14847. PAS_chr4_0621_M8_s_COPII_normal_ERGL1A_sec_Sec12p_Sar1p_Shl23p_Lst1p_Erv29p_Bet1p_Bos1p_complex Pre budding complex forming for soluble proteins (PAS_chr4_0621_COPII_normal_ERGL1A_sec_Sec12p_Sar1p_Shl23p_Lst1p_Erv29p_Bet1p_Bos1p_complex)
   H2O + GTP + PAS_chr4_0621_M8 => Phosphate + H+ + GDP + PAS_chr4_0621_M8_COP_coated  (endoplasmic reticulum)

14848. PAS chr4 0621 M9 ERAD misfold sec Kar2p complex (PAS_chr4_0621_misfold_ERAD_sec_Kar2p_complex)
   20 ATP + 20 H2O + PAS_chr4_0621_M9 => 20 ADP + 20 Phosphate + 20 H+ + PAS_chr4_0621_M9_misf  (endoplasmic reticulum)

14849. PAS chr4 0621 M9 ERAD2B (PAS_chr4_0621_ERAD2B)
   PAS_chr4_0621_M9_misf => PAS_chr4_0621_M9_misf_G1  (endoplasmic reticulum)

14850. PAS_chr4_0621_M9_ER demanosylation_s_ERAD3A_sec_Mns1p_complex (PAS_chr4_0621_ERAD3A_sec_Mns1p_complex)
   3 H2O + PAS_chr4_0621_M9_misf_G1 => 3 D-Mannose + PAS_chr4_0621_M9_misf_G2  (endoplasmic reticulum)

14851. PAS_chr4_0621_M9_ERNG_FL_NG_Htm1p_Pdi1P complex ER demanosylation (PAS_chr4_0621_ERAD4A_sec_Mnl1p_Pdi1p_complex)
   3 H2O + PAS_chr4_0621_M9_misf_G2 => 3 D-Mannose + PAS_chr4_0621_M9_misf_G3  (endoplasmic reticulum)

14852. PAS chr4 0621 M9 GPImisfoldII (PAS_chr4_0621_ERAD5B)
   PAS_chr4_0621_M9_misf_G3 => PAS_chr4_0621_M9_misf_G4  (endoplasmic reticulum)

14853. PAS_chr4_0621_M9_Survaliancecplx formation of misfoled protein_Yos9p_Hrd3p_Hrd1p_Usa1p_Der1p (PAS_chr4_0621_ERADL_sec_Ubc6p_Ubc7p_Yos9p_Hrd1p_Hrd3p_Der1p_Usa1p_complex)
   PAS_chr4_0621_M9_misf_G4 => PAS_chr4_0621_M9_misf_G5  (endoplasmic reticulum)

14854. PAS chr4 0621 M9 cycle accumulation (PAS_chr4_0621_cycle_accumulation)
   PAS_chr4_0621_M9_misf => PAS_chr4_0621_M9_misf2  (endoplasmic reticulum)

14855. PAS chr4 0621 M9 cycle accumulation sec acc kar2p complex (PAS_chr4_0621_cycle_accumulation_sec_acc_Kar2p_complex)
   200 ATP + 200 H2O + PAS_chr4_0621_M9_misf2 => 200 ADP + 200 Phosphate + 200 H+ + PAS_chr4_0621_M9_misfolding_acc  (endoplasmic reticulum)

14856. PAS_chr4_0624 folding into c (PAS_chr4_0624_folding_c)
   PAS_chr4_0624_peptide => PAS_chr4_0624_folding  (cytoplasm)

14857. PAS_chr4_0624 Misfolding (PAS_chr4_0624_misfold_c)
   PAS_chr4_0624_folding => PAS_chr4_0624_misfolding  (cytoplasm)

14858. PAS_chr4_0624 Misfolding (PAS_chr4_0624_degradation_misfolding_c)
   PAS_chr4_0624_misfolding => PAS_chr4_0624_subunit  (cytoplasm)

14859. r_PAS_chr4_0624_subunit_degradation
   622 H2O + 622 ATP + PAS_chr4_0624_subunit => 622 H+ + 622 Phosphate + 18 L-Glutamine + 27 L-Glutamate + 622 ADP + 12 L-Methionine + 31 L-Serine + 43 L-Alanine + 30 L-Aspartate + 38 Glycine + 18 L-Asparagine + 22 L-Arginine + 3 L-Tryptophan + 19 L-Phenylalanine + 28 L-Lysine + 11 L-Tyrosine + 31 L-Threonine + 2 L-Cysteine + 52 L-Leucine + 14 L-Histidine + 36 L-Valine + 18 L-Proline + 27 L-Isoleucine  (cytoplasm)

14860. PAS_chr4_0648 folding into c (PAS_chr4_0648_folding_c)
   PAS_chr4_0648_peptide => PAS_chr4_0648_folding  (cytoplasm)

14861. PAS_chr4_0648 Misfolding (PAS_chr4_0648_misfold_c)
   PAS_chr4_0648_folding => PAS_chr4_0648_misfolding  (cytoplasm)

14862. PAS_chr4_0648 Misfolding (PAS_chr4_0648_degradation_misfolding_c)
   PAS_chr4_0648_misfolding => PAS_chr4_0648_subunit  (cytoplasm)

14863. r_PAS_chr4_0648_subunit_degradation
   386 H2O + 386 ATP + PAS_chr4_0648_subunit => 386 H+ + 386 Phosphate + 10 L-Glutamine + 26 L-Glutamate + 386 ADP + 8 L-Methionine + 28 L-Serine + 13 L-Alanine + 16 L-Aspartate + 16 Glycine + 9 L-Asparagine + 11 L-Arginine + 3 L-Tryptophan + 15 L-Phenylalanine + 19 L-Lysine + 10 L-Tyrosine + 14 L-Threonine + 4 L-Cysteine + 26 L-Leucine + 7 L-Histidine + 22 L-Valine + 15 L-Proline + 26 L-Isoleucine  (cytoplasm)

14864. PAS_chr4_0652_Post_translation_PSTA_sec_RAC_complex
   PAS_chr4_0652_peptide => PAS_chr4_0652_translocate_1  (cytoplasm)

14865. PAS_chr4_0652_Post_translation_PSTA_sec_Ssa1_Ydj1_Snl1_complex
   H2O + ATP + PAS_chr4_0652_translocate_1 => H+ + Phosphate + ADP + PAS_chr4_0652_translocate_2  (cytoplasm)

14866. PAS_chr4_0652_Post_translation_PSTA_sec_SEC61SEC63C_complex
   PAS_chr4_0652_translocate_2 => PAS_chr4_0652_translocate_3  (cytoplasm)

14867. PAS_chr4_0652_OG_EROG_Pmt2p_Pmt5p_Pmt1p_Pmt6p_Pmt4p_complex ER O-glycosylation (PAS_chr4_0652_OG_EROG_sec_Pmt2p_Pmt5p_Pmt1p_Pmt6p_Pmt4p_complex)
   Dolichyl phosphate D-mannose + PAS_chr4_0652 => Dolichyl phosphate + PAS_chr4_0652_OG_M1  (endoplasmic reticulum)

14868. PAS_chr4_0652_OG_M1_ERNG_NG_OSTC_complex ER N-glycosylation (PAS_chr4_0652_ERNG_NG_sec_OSTC_complex)
   (Glc)3(GlcNAc)2(Man)9(PP-Dol)1 + PAS_chr4_0652_OG_M1 => Dolichyl phosphate + PAS_chr4_0652_OG_M1_G3M9  (endoplasmic reticulum)

14869. PAS_chr4_0652_OG_M1_ERNG_FLI_NG_Cwh41p_complex ER Glycan trimming I (PAS_chr4_0652_ERNG_FLI_NG_sec_Cwh41p_complex)
   H2O + PAS_chr4_0652_OG_M1_G3M9 => D-Glucose + PAS_chr4_0652_OG_M1_G2M9  (endoplasmic reticulum)

14870. PAS_chr4_0652_OG_M1_ERNG_FLII_NG_Rot2p_complex ER Glycan trimming II (PAS_chr4_0652_ERNG_FLII_NG_sec_Rot2p_complex)
   H2O + PAS_chr4_0652_OG_M1_G2M9 => D-Glucose + PAS_chr4_0652_OG_M1_G1M9  (endoplasmic reticulum)

14871. PAS_chr4_0652_OG_M1_ERNG_FLIII_NG_Rot2p_complex ER Glycan trimming III (PAS_chr4_0652_ERNG_FLIII_NG_sec_Rot2p_complex)
   H2O + PAS_chr4_0652_OG_M1_G1M9 => D-Glucose + PAS_chr4_0652_OG_M1_M9  (endoplasmic reticulum)

14872. PAS_chr4_0652_OG_M1_ERNG_FLIV_NG_Mns1p_complex ER demanosylation I (PAS_chr4_0652_ERNG_FLIV_NG_sec_Mns1p_complex)
   H2O + PAS_chr4_0652_OG_M1_M9 => D-Mannose + PAS_chr4_0652_OG_M1_M8  (endoplasmic reticulum)

14873. PAS_chr4_0652_OG_M1_M8_COPII_TransM_ERGL1B_sec_Sec12p_Sar1p_Sec23p_Sec24p_Bet1p_Bos1p_complex Pre budding complex forming for soluble proteins (PAS_chr4_0652_COPII_TransM_ERGL1B_sec_Sec12p_Sar1p_Sec23p_Sec24p_Bet1p_Bos1p_complex)
   H2O + GTP + PAS_chr4_0652_OG_M1_M8 => Phosphate + H+ + GDP + PAS_chr4_0652_OG_M1_M8_COP_coated  (endoplasmic reticulum)

14874. PAS_chr4_0652_OG_M1_M8_COPII_TransM_ERGL1B_sec_Sec12p_Sar1p_Shl23p_Lst1p_Bet1p_Bos1p_complex Pre budding complex forming for soluble proteins (PAS_chr4_0652_COPII_TransM_ERGL1B_sec_Sec12p_Sar1p_Shl23p_Lst1p_Bet1p_Bos1p_complex)
   H2O + GTP + PAS_chr4_0652_OG_M1_M8 => Phosphate + H+ + GDP + PAS_chr4_0652_OG_M1_M8_COP_coated  (endoplasmic reticulum)

14875. PAS chr4 0652 OG M1 M9 ERAD misfold sec Kar2p complex (PAS_chr4_0652_misfold_ERAD_sec_Kar2p_complex)
   6 ATP + 6 H2O + PAS_chr4_0652_OG_M1_M9 => 6 ADP + 6 Phosphate + 6 H+ + PAS_chr4_0652_OG_M1_M9_misf  (endoplasmic reticulum)

14876. PAS chr4 0652 OG M1 M9 ERAD2B (PAS_chr4_0652_ERAD2B)
   PAS_chr4_0652_OG_M1_M9_misf => PAS_chr4_0652_OG_M1_M9_misf_G1  (endoplasmic reticulum)

14877. PAS_chr4_0652_OG_M1_M9_ER demanosylation_s_ERAD3A_sec_Mns1p_complex (PAS_chr4_0652_ERAD3A_sec_Mns1p_complex)
   H2O + PAS_chr4_0652_OG_M1_M9_misf_G1 => D-Mannose + PAS_chr4_0652_OG_M1_M9_misf_G2  (endoplasmic reticulum)

14878. PAS_chr4_0652_OG_M1_M9_ERNG_FL_NG_Htm1p_Pdi1P complex ER demanosylation (PAS_chr4_0652_ERAD4A_sec_Mnl1p_Pdi1p_complex)
   H2O + PAS_chr4_0652_OG_M1_M9_misf_G2 => D-Mannose + PAS_chr4_0652_OG_M1_M9_misf_G3  (endoplasmic reticulum)

14879. PAS chr4 0652 OG M1 M9 GPImisfoldII (PAS_chr4_0652_ERAD5B)
   PAS_chr4_0652_OG_M1_M9_misf_G3 => PAS_chr4_0652_OG_M1_M9_misf_G4  (endoplasmic reticulum)

14880. PAS chr4 0652 OG M1 M9 sec Ubc6p Ubc7p Hrd1p Hrd3p Der1p complex (PAS_chr4_0652_ERADM_sec_Ubc6p_Ubc7p_Hrd1p_Hrd3p_Der1p_complex)
   PAS_chr4_0652_OG_M1_M9_misf_G4 => PAS_chr4_0652_OG_M1_M9_misf_G5  (endoplasmic reticulum)

14881. PAS chr4 0652 OG M1 M9 ERADM2 sec Ubc6p Ubc7p Doa10p complex (PAS_chr4_0652_ERADM2_sec_Ubc6p_Ubc7p_Doa10p_complex)
   PAS_chr4_0652_OG_M1_M9_misf_G4 => PAS_chr4_0652_OG_M1_M9_misf_G5  (endoplasmic reticulum)

14882. PAS chr4 0652 OG M1 M9 cycle accumulation (PAS_chr4_0652_cycle_accumulation)
   PAS_chr4_0652_OG_M1_M9_misf => PAS_chr4_0652_OG_M1_M9_misf2  (endoplasmic reticulum)

14883. PAS chr4 0652 OG M1 M9 cycle accumulation sec acc kar2p complex (PAS_chr4_0652_cycle_accumulation_sec_acc_Kar2p_complex)
   60 ATP + 60 H2O + PAS_chr4_0652_OG_M1_M9_misf2 => 60 ADP + 60 Phosphate + 60 H+ + PAS_chr4_0652_OG_M1_M9_misfolding_acc  (endoplasmic reticulum)

14884. PAS_chr4_0662_Post_translation_PSTA_sec_RAC_complex
   PAS_chr4_0662_peptide => PAS_chr4_0662_translocate_1  (cytoplasm)

14885. PAS_chr4_0662_Post_translation_PSTA_sec_Ssa1_Ydj1_Snl1_complex
   H2O + ATP + PAS_chr4_0662_translocate_1 => H+ + Phosphate + ADP + PAS_chr4_0662_translocate_2  (cytoplasm)

14886. PAS_chr4_0662_Post_translation_PSTA_sec_SEC61SEC63C_complex
   PAS_chr4_0662_translocate_2 => PAS_chr4_0662_translocate_3  (cytoplasm)

14887. PAS_chr4_0662_OG_EROG_Pmt2p_Pmt5p_Pmt1p_Pmt6p_Pmt4p_complex ER O-glycosylation (PAS_chr4_0662_OG_EROG_sec_Pmt2p_Pmt5p_Pmt1p_Pmt6p_Pmt4p_complex)
   Dolichyl phosphate D-mannose + PAS_chr4_0662 => Dolichyl phosphate + PAS_chr4_0662_OG_M1  (endoplasmic reticulum)

14888. PAS_chr4_0662_OG_M1_ERNG_NG_OSTC_complex ER N-glycosylation (PAS_chr4_0662_ERNG_NG_sec_OSTC_complex)
   (Glc)3(GlcNAc)2(Man)9(PP-Dol)1 + PAS_chr4_0662_OG_M1 => Dolichyl phosphate + PAS_chr4_0662_OG_M1_G3M9  (endoplasmic reticulum)

14889. PAS_chr4_0662_OG_M1_ERNG_FLI_NG_Cwh41p_complex ER Glycan trimming I (PAS_chr4_0662_ERNG_FLI_NG_sec_Cwh41p_complex)
   H2O + PAS_chr4_0662_OG_M1_G3M9 => D-Glucose + PAS_chr4_0662_OG_M1_G2M9  (endoplasmic reticulum)

14890. PAS_chr4_0662_OG_M1_ERNG_FLII_NG_Rot2p_complex ER Glycan trimming II (PAS_chr4_0662_ERNG_FLII_NG_sec_Rot2p_complex)
   H2O + PAS_chr4_0662_OG_M1_G2M9 => D-Glucose + PAS_chr4_0662_OG_M1_G1M9  (endoplasmic reticulum)

14891. PAS_chr4_0662_OG_M1_ERNG_FLIII_NG_Rot2p_complex ER Glycan trimming III (PAS_chr4_0662_ERNG_FLIII_NG_sec_Rot2p_complex)
   H2O + PAS_chr4_0662_OG_M1_G1M9 => D-Glucose + PAS_chr4_0662_OG_M1_M9  (endoplasmic reticulum)

14892. PAS_chr4_0662_OG_M1_ERNG_FLIV_NG_Mns1p_complex ER demanosylation I (PAS_chr4_0662_ERNG_FLIV_NG_sec_Mns1p_complex)
   H2O + PAS_chr4_0662_OG_M1_M9 => D-Mannose + PAS_chr4_0662_OG_M1_M8  (endoplasmic reticulum)

14893. PAS_chr4_0662_OG_M1_M8_COPII_TransM_ERGL1B_sec_Sec12p_Sar1p_Sec23p_Sec24p_Bet1p_Bos1p_complex Pre budding complex forming for soluble proteins (PAS_chr4_0662_COPII_TransM_ERGL1B_sec_Sec12p_Sar1p_Sec23p_Sec24p_Bet1p_Bos1p_complex)
   H2O + GTP + PAS_chr4_0662_OG_M1_M8 => Phosphate + H+ + GDP + PAS_chr4_0662_OG_M1_M8_COP_coated  (endoplasmic reticulum)

14894. PAS_chr4_0662_OG_M1_M8_COPII_TransM_ERGL1B_sec_Sec12p_Sar1p_Shl23p_Lst1p_Bet1p_Bos1p_complex Pre budding complex forming for soluble proteins (PAS_chr4_0662_COPII_TransM_ERGL1B_sec_Sec12p_Sar1p_Shl23p_Lst1p_Bet1p_Bos1p_complex)
   H2O + GTP + PAS_chr4_0662_OG_M1_M8 => Phosphate + H+ + GDP + PAS_chr4_0662_OG_M1_M8_COP_coated  (endoplasmic reticulum)

14895. PAS chr4 0662 OG M1 M9 ERAD misfold sec Kar2p complex (PAS_chr4_0662_misfold_ERAD_sec_Kar2p_complex)
   32 ATP + 32 H2O + PAS_chr4_0662_OG_M1_M9 => 32 ADP + 32 Phosphate + 32 H+ + PAS_chr4_0662_OG_M1_M9_misf  (endoplasmic reticulum)

14896. PAS chr4 0662 OG M1 M9 ERAD2B (PAS_chr4_0662_ERAD2B)
   PAS_chr4_0662_OG_M1_M9_misf => PAS_chr4_0662_OG_M1_M9_misf_G1  (endoplasmic reticulum)

14897. PAS_chr4_0662_OG_M1_M9_ER demanosylation_s_ERAD3A_sec_Mns1p_complex (PAS_chr4_0662_ERAD3A_sec_Mns1p_complex)
   H2O + PAS_chr4_0662_OG_M1_M9_misf_G1 => D-Mannose + PAS_chr4_0662_OG_M1_M9_misf_G2  (endoplasmic reticulum)

14898. PAS_chr4_0662_OG_M1_M9_ERNG_FL_NG_Htm1p_Pdi1P complex ER demanosylation (PAS_chr4_0662_ERAD4A_sec_Mnl1p_Pdi1p_complex)
   H2O + PAS_chr4_0662_OG_M1_M9_misf_G2 => D-Mannose + PAS_chr4_0662_OG_M1_M9_misf_G3  (endoplasmic reticulum)

14899. PAS chr4 0662 OG M1 M9 GPImisfoldII (PAS_chr4_0662_ERAD5B)
   PAS_chr4_0662_OG_M1_M9_misf_G3 => PAS_chr4_0662_OG_M1_M9_misf_G4  (endoplasmic reticulum)

14900. PAS_chr4_0662_OG_M1_M9_Survaliancecplx formation of misfoled protein_Yos9p_Hrd3p_Hrd1p_Usa1p_Der1p (PAS_chr4_0662_ERADL_sec_Ubc6p_Ubc7p_Yos9p_Hrd1p_Hrd3p_Der1p_Usa1p_complex)
   PAS_chr4_0662_OG_M1_M9_misf_G4 => PAS_chr4_0662_OG_M1_M9_misf_G5  (endoplasmic reticulum)

14901. PAS chr4 0662 OG M1 M9 cycle accumulation (PAS_chr4_0662_cycle_accumulation)
   PAS_chr4_0662_OG_M1_M9_misf => PAS_chr4_0662_OG_M1_M9_misf2  (endoplasmic reticulum)

14902. PAS chr4 0662 OG M1 M9 cycle accumulation sec acc kar2p complex (PAS_chr4_0662_cycle_accumulation_sec_acc_Kar2p_complex)
   320 ATP + 320 H2O + PAS_chr4_0662_OG_M1_M9_misf2 => 320 ADP + 320 Phosphate + 320 H+ + PAS_chr4_0662_OG_M1_M9_misfolding_acc  (endoplasmic reticulum)

14903. PAS_chr4_0664 folding into c (PAS_chr4_0664_folding_c)
   PAS_chr4_0664_peptide => PAS_chr4_0664_folding  (cytoplasm)

14904. PAS_chr4_0664 Misfolding (PAS_chr4_0664_misfold_c)
   PAS_chr4_0664_folding => PAS_chr4_0664_misfolding  (cytoplasm)

14905. PAS_chr4_0664 Misfolding (PAS_chr4_0664_degradation_misfolding_c)
   PAS_chr4_0664_misfolding => PAS_chr4_0664_subunit  (cytoplasm)

14906. r_PAS_chr4_0664_subunit_degradation
   417 H2O + 417 ATP + PAS_chr4_0664_subunit => 417 H+ + 417 Phosphate + 11 L-Glutamine + 22 L-Glutamate + 417 ADP + 5 L-Methionine + 28 L-Serine + 17 L-Alanine + 22 L-Aspartate + 25 Glycine + 16 L-Asparagine + 14 L-Arginine + 4 L-Tryptophan + 7 L-Phenylalanine + 20 L-Lysine + 13 L-Tyrosine + 19 L-Threonine + 8 L-Cysteine + 33 L-Leucine + 4 L-Histidine + 19 L-Valine + 10 L-Proline + 25 L-Isoleucine  (cytoplasm)

14907. PAS_chr4_0665 folding into c (PAS_chr4_0665_folding_c)
   PAS_chr4_0665_peptide => PAS_chr4_0665_folding  (cytoplasm)

14908. PAS_chr4_0665 Misfolding (PAS_chr4_0665_misfold_c)
   PAS_chr4_0665_folding => PAS_chr4_0665_misfolding  (cytoplasm)

14909. PAS_chr4_0665 Misfolding (PAS_chr4_0665_degradation_misfolding_c)
   PAS_chr4_0665_misfolding => PAS_chr4_0665_subunit  (cytoplasm)

14910. r_PAS_chr4_0665_subunit_degradation
   582 H2O + 582 ATP + PAS_chr4_0665_subunit => 582 H+ + 582 Phosphate + 9 L-Glutamine + 27 L-Glutamate + 582 ADP + 5 L-Methionine + 31 L-Serine + 35 L-Alanine + 37 L-Aspartate + 26 Glycine + 29 L-Asparagine + 16 L-Arginine + L-Tryptophan + 13 L-Phenylalanine + 37 L-Lysine + 10 L-Tyrosine + 24 L-Threonine + 8 L-Cysteine + 51 L-Leucine + 9 L-Histidine + 33 L-Valine + 12 L-Proline + 36 L-Isoleucine  (cytoplasm)

14911. PAS_chr4_0677 folding into c (PAS_chr4_0677_folding_c)
   PAS_chr4_0677_peptide => PAS_chr4_0677_folding  (cytoplasm)

14912. PAS_chr4_0677 Misfolding (PAS_chr4_0677_misfold_c)
   PAS_chr4_0677_folding => PAS_chr4_0677_misfolding  (cytoplasm)

14913. PAS_chr4_0677 Misfolding (PAS_chr4_0677_degradation_misfolding_c)
   PAS_chr4_0677_misfolding => PAS_chr4_0677_subunit  (cytoplasm)

14914. r_PAS_chr4_0677_subunit_degradation
   612 H2O + 612 ATP + PAS_chr4_0677_subunit => 612 H+ + 612 Phosphate + 12 L-Glutamine + 30 L-Glutamate + 612 ADP + 9 L-Methionine + 35 L-Serine + 50 L-Alanine + 28 L-Aspartate + 32 Glycine + 22 L-Asparagine + 16 L-Arginine + 6 L-Tryptophan + 23 L-Phenylalanine + 35 L-Lysine + 20 L-Tyrosine + 23 L-Threonine + 4 L-Cysteine + 37 L-Leucine + 10 L-Histidine + 24 L-Valine + 27 L-Proline + 29 L-Isoleucine  (cytoplasm)

14915. PAS_chr4_0684 folding into c (PAS_chr4_0684_folding_c)
   PAS_chr4_0684_peptide => PAS_chr4_0684_folding  (cytoplasm)

14916. PAS_chr4_0684 Misfolding (PAS_chr4_0684_misfold_c)
   PAS_chr4_0684_folding => PAS_chr4_0684_misfolding  (cytoplasm)

14917. PAS_chr4_0684 Misfolding (PAS_chr4_0684_degradation_misfolding_c)
   PAS_chr4_0684_misfolding => PAS_chr4_0684_subunit  (cytoplasm)

14918. r_PAS_chr4_0684_subunit_degradation
   423 H2O + 423 ATP + PAS_chr4_0684_subunit => 423 H+ + 423 Phosphate + 5 L-Glutamine + 23 L-Glutamate + 423 ADP + 6 L-Methionine + 18 L-Serine + 33 L-Alanine + 21 L-Aspartate + 30 Glycine + 7 L-Asparagine + 14 L-Arginine + 4 L-Tryptophan + 9 L-Phenylalanine + 20 L-Lysine + 9 L-Tyrosine + 20 L-Threonine + 4 L-Cysteine + 29 L-Leucine + 9 L-Histidine + 25 L-Valine + 20 L-Proline + 21 L-Isoleucine  (cytoplasm)

14919. PAS_chr4_0692 signal peptide recognition (PAS_chr4_0692_co_translation_TC_sec_SRPC_complex)
   PAS_chr4_0692_peptide => PAS_chr4_0692_translocate_1  (cytoplasm)

14920. PAS_chr4_0692 signal peptide recognition (PAS_chr4_0692_co_translation_TC_sec_SRC_complex)
   PAS_chr4_0692_translocate_1 => PAS_chr4_0692_translocate_2  (cytoplasm)

14921. Biding of PAS_chr4_0692-SRPC-SRC to the translocator SEC61C SRCPC and SRC dissociation (PAS_chr4_0692_co_translation_TC_sec_SEC61C_complex)
   2 H2O + 2 GTP + PAS_chr4_0692_translocate_2 => H+ + 2 Phosphate + 2 GDP + PAS_chr4_0692_translocate_3  (cytoplasm)

14922. Biding of PAS_chr4_0692-SRPC-SRC to the translocator SEC61C alternative SRCPC and SRC dissociation (PAS_chr4_0692_co_translation_TC_sec_SSH1C_complex)
   2 H2O + 2 GTP + PAS_chr4_0692_translocate_2 => H+ + 2 Phosphate + 2 GDP + PAS_chr4_0692_translocate_3  (cytoplasm)

14923. PAS_chr4_0692_ERNG_NG_OSTC_complex ER N-glycosylation (PAS_chr4_0692_ERNG_NG_sec_OSTC_complex)
   2 (Glc)3(GlcNAc)2(Man)9(PP-Dol)1 + PAS_chr4_0692 => 2 Dolichyl phosphate + PAS_chr4_0692_G3M9  (endoplasmic reticulum)

14924. PAS_chr4_0692_ERNG_FLI_NG_Cwh41p_complex ER Glycan trimming I (PAS_chr4_0692_ERNG_FLI_NG_sec_Cwh41p_complex)
   2 H2O + PAS_chr4_0692_G3M9 => 2 D-Glucose + PAS_chr4_0692_G2M9  (endoplasmic reticulum)

14925. PAS_chr4_0692_ERNG_FLII_NG_Rot2p_complex ER Glycan trimming II (PAS_chr4_0692_ERNG_FLII_NG_sec_Rot2p_complex)
   2 H2O + PAS_chr4_0692_G2M9 => 2 D-Glucose + PAS_chr4_0692_G1M9  (endoplasmic reticulum)

14926. PAS_chr4_0692_ERNG_FLIII_NG_Rot2p_complex ER Glycan trimming III (PAS_chr4_0692_ERNG_FLIII_NG_sec_Rot2p_complex)
   2 H2O + PAS_chr4_0692_G1M9 => 2 D-Glucose + PAS_chr4_0692_M9  (endoplasmic reticulum)

14927. PAS_chr4_0692_ERNG_FLIV_NG_Mns1p_complex ER demanosylation I (PAS_chr4_0692_ERNG_FLIV_NG_sec_Mns1p_complex)
   2 H2O + PAS_chr4_0692_M9 => 2 D-Mannose + PAS_chr4_0692_M8  (endoplasmic reticulum)

14928. PAS_chr4_0692_M8_COPII_TransM_ERGL1B_sec_Sec12p_Sar1p_Sec23p_Sec24p_Bet1p_Bos1p_complex Pre budding complex forming for soluble proteins (PAS_chr4_0692_COPII_TransM_ERGL1B_sec_Sec12p_Sar1p_Sec23p_Sec24p_Bet1p_Bos1p_complex)
   H2O + GTP + PAS_chr4_0692_M8 => Phosphate + H+ + GDP + PAS_chr4_0692_M8_COP_coated  (endoplasmic reticulum)

14929. PAS_chr4_0692_M8_COPII_TransM_ERGL1B_sec_Sec12p_Sar1p_Shl23p_Lst1p_Bet1p_Bos1p_complex Pre budding complex forming for soluble proteins (PAS_chr4_0692_COPII_TransM_ERGL1B_sec_Sec12p_Sar1p_Shl23p_Lst1p_Bet1p_Bos1p_complex)
   H2O + GTP + PAS_chr4_0692_M8 => Phosphate + H+ + GDP + PAS_chr4_0692_M8_COP_coated  (endoplasmic reticulum)

14930. PAS chr4 0692 M9 ERAD misfold sec Kar2p complex (PAS_chr4_0692_misfold_ERAD_sec_Kar2p_complex)
   11 ATP + 11 H2O + PAS_chr4_0692_M9 => 11 ADP + 11 Phosphate + 11 H+ + PAS_chr4_0692_M9_misf  (endoplasmic reticulum)

14931. PAS chr4 0692 M9 ERAD2B (PAS_chr4_0692_ERAD2B)
   PAS_chr4_0692_M9_misf => PAS_chr4_0692_M9_misf_G1  (endoplasmic reticulum)

14932. PAS_chr4_0692_M9_ER demanosylation_s_ERAD3A_sec_Mns1p_complex (PAS_chr4_0692_ERAD3A_sec_Mns1p_complex)
   2 H2O + PAS_chr4_0692_M9_misf_G1 => 2 D-Mannose + PAS_chr4_0692_M9_misf_G2  (endoplasmic reticulum)

14933. PAS_chr4_0692_M9_ERNG_FL_NG_Htm1p_Pdi1P complex ER demanosylation (PAS_chr4_0692_ERAD4A_sec_Mnl1p_Pdi1p_complex)
   2 H2O + PAS_chr4_0692_M9_misf_G2 => 2 D-Mannose + PAS_chr4_0692_M9_misf_G3  (endoplasmic reticulum)

14934. PAS chr4 0692 M9 GPImisfoldII (PAS_chr4_0692_ERAD5B)
   PAS_chr4_0692_M9_misf_G3 => PAS_chr4_0692_M9_misf_G4  (endoplasmic reticulum)

14935. PAS_chr4_0692_M9_Survaliancecplx formation of misfoled protein_Yos9p_Hrd3p_Hrd1p_Usa1p_Der1p (PAS_chr4_0692_ERADL_sec_Ubc6p_Ubc7p_Yos9p_Hrd1p_Hrd3p_Der1p_Usa1p_complex)
   PAS_chr4_0692_M9_misf_G4 => PAS_chr4_0692_M9_misf_G5  (endoplasmic reticulum)

14936. PAS chr4 0692 M9 cycle accumulation (PAS_chr4_0692_cycle_accumulation)
   PAS_chr4_0692_M9_misf => PAS_chr4_0692_M9_misf2  (endoplasmic reticulum)

14937. PAS chr4 0692 M9 cycle accumulation sec acc kar2p complex (PAS_chr4_0692_cycle_accumulation_sec_acc_Kar2p_complex)
   110 ATP + 110 H2O + PAS_chr4_0692_M9_misf2 => 110 ADP + 110 Phosphate + 110 H+ + PAS_chr4_0692_M9_misfolding_acc  (endoplasmic reticulum)

14938. PAS_chr4_0700 folding into c (PAS_chr4_0700_folding_c)
   PAS_chr4_0700_peptide => PAS_chr4_0700_folding  (cytoplasm)

14939. PAS_chr4_0700 Misfolding (PAS_chr4_0700_misfold_c)
   PAS_chr4_0700_folding => PAS_chr4_0700_misfolding  (cytoplasm)

14940. PAS_chr4_0700 Misfolding (PAS_chr4_0700_degradation_misfolding_c)
   PAS_chr4_0700_misfolding => PAS_chr4_0700_subunit  (cytoplasm)

14941. r_PAS_chr4_0700_subunit_degradation
   1120 H2O + 1120 ATP + PAS_chr4_0700_subunit => 1120 H+ + 1120 Phosphate + 33 L-Glutamine + 50 L-Glutamate + 1120 ADP + 13 L-Methionine + 91 L-Serine + 27 L-Alanine + 41 L-Aspartate + 31 Glycine + 73 L-Asparagine + 33 L-Arginine + 9 L-Tryptophan + 46 L-Phenylalanine + 70 L-Lysine + 23 L-Tyrosine + 56 L-Threonine + 12 L-Cysteine + 90 L-Leucine + 19 L-Histidine + 43 L-Valine + 36 L-Proline + 67 L-Isoleucine  (cytoplasm)

14942. PAS_chr4_0703 folding into c (PAS_chr4_0703_folding_c)
   PAS_chr4_0703_peptide => PAS_chr4_0703_folding  (cytoplasm)

14943. PAS_chr4_0703 Misfolding (PAS_chr4_0703_misfold_c)
   PAS_chr4_0703_folding => PAS_chr4_0703_misfolding  (cytoplasm)

14944. PAS_chr4_0703 Misfolding (PAS_chr4_0703_degradation_misfolding_c)
   PAS_chr4_0703_misfolding => PAS_chr4_0703_subunit  (cytoplasm)

14945. r_PAS_chr4_0703_subunit_degradation
   729 H2O + 729 ATP + PAS_chr4_0703_subunit => 729 H+ + 729 Phosphate + 13 L-Glutamine + 38 L-Glutamate + 729 ADP + 6 L-Methionine + 40 L-Serine + 42 L-Alanine + 36 L-Aspartate + 52 Glycine + 22 L-Asparagine + 22 L-Arginine + 3 L-Tryptophan + 26 L-Phenylalanine + 40 L-Lysine + 25 L-Tyrosine + 35 L-Threonine + 7 L-Cysteine + 49 L-Leucine + 8 L-Histidine + 43 L-Valine + 26 L-Proline + 29 L-Isoleucine  (cytoplasm)

14946. PAS_chr4_0709 folding into c (PAS_chr4_0709_folding_c)
   PAS_chr4_0709_peptide => PAS_chr4_0709_folding  (cytoplasm)

14947. PAS_chr4_0709 Misfolding (PAS_chr4_0709_misfold_c)
   PAS_chr4_0709_folding => PAS_chr4_0709_misfolding  (cytoplasm)

14948. PAS_chr4_0709 Misfolding (PAS_chr4_0709_degradation_misfolding_c)
   PAS_chr4_0709_misfolding => PAS_chr4_0709_subunit  (cytoplasm)

14949. r_PAS_chr4_0709_subunit_degradation
   1393 H2O + 1393 ATP + PAS_chr4_0709_subunit => 1393 H+ + 1393 Phosphate + 28 L-Glutamine + 79 L-Glutamate + 1393 ADP + 19 L-Methionine + 59 L-Serine + 56 L-Alanine + 76 L-Aspartate + 58 Glycine + 45 L-Asparagine + 55 L-Arginine + 23 L-Tryptophan + 45 L-Phenylalanine + 90 L-Lysine + 49 L-Tyrosine + 62 L-Threonine + 8 L-Cysteine + 97 L-Leucine + 18 L-Histidine + 82 L-Valine + 51 L-Proline + 73 L-Isoleucine  (cytoplasm)

14950. PAS_chr4_0712_Post_translation_PSTA_sec_RAC_complex
   PAS_chr4_0712_peptide => PAS_chr4_0712_translocate_1  (cytoplasm)

14951. PAS_chr4_0712_Post_translation_PSTA_sec_Ssa1_Ydj1_Snl1_complex
   H2O + ATP + PAS_chr4_0712_translocate_1 => H+ + Phosphate + ADP + PAS_chr4_0712_translocate_2  (cytoplasm)

14952. PAS_chr4_0712_Post_translation_PSTA_sec_SEC61SEC63C_complex
   PAS_chr4_0712_translocate_2 => PAS_chr4_0712_translocate_3  (cytoplasm)

14953. PAS_chr4_0712_OG_EROG_Pmt2p_Pmt5p_Pmt1p_Pmt6p_Pmt4p_complex ER O-glycosylation (PAS_chr4_0712_OG_EROG_sec_Pmt2p_Pmt5p_Pmt1p_Pmt6p_Pmt4p_complex)
   2 Dolichyl phosphate D-mannose + PAS_chr4_0712 => 2 Dolichyl phosphate + PAS_chr4_0712_OG_M1  (endoplasmic reticulum)

14954. PAS chr4 0712 OG M1 ERAD misfold sec Kar2p complex (PAS_chr4_0712_misfold_ERAD_sec_Kar2p_complex)
   12 ATP + 12 H2O + PAS_chr4_0712_OG_M1 => 12 ADP + 12 Phosphate + 12 H+ + PAS_chr4_0712_OG_M1_misf  (endoplasmic reticulum)

14955. PAS chr4 0712 OG M1 ERAD2B (PAS_chr4_0712_ERAD2B)
   PAS_chr4_0712_OG_M1_misf => PAS_chr4_0712_OG_M1_misf_G1  (endoplasmic reticulum)

14956. PAS_chr4_0712_OG_M1_ER no real function3 (PAS_chr4_0712_ERAD3B)
   PAS_chr4_0712_OG_M1_misf_G1 => PAS_chr4_0712_OG_M1_misf_G2  (endoplasmic reticulum)

14957. PAS_chr4_0712_OG_M1_ER no real function4 (PAS_chr4_0712_ERAD4B)
   PAS_chr4_0712_OG_M1_misf_G2 => PAS_chr4_0712_OG_M1_misf_G3  (endoplasmic reticulum)

14958. PAS chr4 0712 OG M1 GPImisfoldII (PAS_chr4_0712_ERAD5B)
   PAS_chr4_0712_OG_M1_misf_G3 => PAS_chr4_0712_OG_M1_misf_G4  (endoplasmic reticulum)

14959. PAS chr4 0712 OG M1 sec Ubc6p Ubc7p Hrd1p Hrd3p Der1p complex (PAS_chr4_0712_ERADM_sec_Ubc6p_Ubc7p_Hrd1p_Hrd3p_Der1p_complex)
   PAS_chr4_0712_OG_M1_misf_G4 => PAS_chr4_0712_OG_M1_misf_G5  (endoplasmic reticulum)

14960. PAS chr4 0712 OG M1 ERADM2 sec Ubc6p Ubc7p Doa10p complex (PAS_chr4_0712_ERADM2_sec_Ubc6p_Ubc7p_Doa10p_complex)
   PAS_chr4_0712_OG_M1_misf_G4 => PAS_chr4_0712_OG_M1_misf_G5  (endoplasmic reticulum)

14961. PAS chr4 0712 OG M1 cycle accumulation (PAS_chr4_0712_cycle_accumulation)
   PAS_chr4_0712_OG_M1_misf => PAS_chr4_0712_OG_M1_misf2  (endoplasmic reticulum)

14962. PAS chr4 0712 OG M1 cycle accumulation sec acc kar2p complex (PAS_chr4_0712_cycle_accumulation_sec_acc_Kar2p_complex)
   120 ATP + 120 H2O + PAS_chr4_0712_OG_M1_misf2 => 120 ADP + 120 Phosphate + 120 H+ + PAS_chr4_0712_OG_M1_misfolding_acc  (endoplasmic reticulum)

14963. PAS_chr4_0712_OG_M1_COPII_TransM_ERGL1B_sec_Sec12p_Sar1p_Sec23p_Sec24p_Bet1p_Bos1p_complex Pre budding complex forming for soluble proteins (PAS_chr4_0712_COPII_TransM_ERGL1B_sec_Sec12p_Sar1p_Sec23p_Sec24p_Bet1p_Bos1p_complex)
   H2O + GTP + PAS_chr4_0712_OG_M1 => Phosphate + H+ + GDP + PAS_chr4_0712_OG_M1_COP_coated  (endoplasmic reticulum)

14964. PAS_chr4_0712_OG_M1_COPII_TransM_ERGL1B_sec_Sec12p_Sar1p_Shl23p_Lst1p_Bet1p_Bos1p_complex Pre budding complex forming for soluble proteins (PAS_chr4_0712_COPII_TransM_ERGL1B_sec_Sec12p_Sar1p_Shl23p_Lst1p_Bet1p_Bos1p_complex)
   H2O + GTP + PAS_chr4_0712_OG_M1 => Phosphate + H+ + GDP + PAS_chr4_0712_OG_M1_COP_coated  (endoplasmic reticulum)

14965. PAS_chr4_0730 folding into c (PAS_chr4_0730_folding_c)
   PAS_chr4_0730_peptide => PAS_chr4_0730_folding  (cytoplasm)

14966. PAS_chr4_0730 Misfolding (PAS_chr4_0730_misfold_c)
   PAS_chr4_0730_folding => PAS_chr4_0730_misfolding  (cytoplasm)

14967. PAS_chr4_0730 Misfolding (PAS_chr4_0730_degradation_misfolding_c)
   PAS_chr4_0730_misfolding => PAS_chr4_0730_subunit  (cytoplasm)

14968. r_PAS_chr4_0730_subunit_degradation
   304 H2O + 304 ATP + PAS_chr4_0730_subunit => 304 H+ + 304 Phosphate + 5 L-Glutamine + 21 L-Glutamate + 304 ADP + 5 L-Methionine + 11 L-Serine + 11 L-Alanine + 15 L-Aspartate + 20 Glycine + 14 L-Asparagine + 7 L-Arginine + 3 L-Tryptophan + 16 L-Phenylalanine + 12 L-Lysine + 7 L-Tyrosine + 13 L-Threonine + 5 L-Cysteine + 16 L-Leucine + 7 L-Histidine + 20 L-Valine + 11 L-Proline + 16 L-Isoleucine  (cytoplasm)

14969. PAS_chr4_0731 folding into c (PAS_chr4_0731_folding_c)
   PAS_chr4_0731_peptide => PAS_chr4_0731_folding  (cytoplasm)

14970. PAS_chr4_0731 Misfolding (PAS_chr4_0731_misfold_c)
   PAS_chr4_0731_folding => PAS_chr4_0731_misfolding  (cytoplasm)

14971. PAS_chr4_0731 Misfolding (PAS_chr4_0731_degradation_misfolding_c)
   PAS_chr4_0731_misfolding => PAS_chr4_0731_subunit  (cytoplasm)

14972. r_PAS_chr4_0731_subunit_degradation
   569 H2O + 569 ATP + PAS_chr4_0731_subunit => 569 H+ + 569 Phosphate + 16 L-Glutamine + 41 L-Glutamate + 569 ADP + 12 L-Methionine + 28 L-Serine + 25 L-Alanine + 31 L-Aspartate + 32 Glycine + 9 L-Asparagine + 20 L-Arginine + 9 L-Phenylalanine + 44 L-Lysine + 9 L-Tyrosine + 23 L-Threonine + 4 L-Cysteine + 45 L-Leucine + 8 L-Histidine + 24 L-Valine + 26 L-Proline + 33 L-Isoleucine  (cytoplasm)

14973. PAS_chr4_0732_Post_translation_PSTA_sec_RAC_complex
   PAS_chr4_0732_peptide => PAS_chr4_0732_translocate_1  (cytoplasm)

14974. PAS_chr4_0732_Post_translation_PSTA_sec_Ssa1_Ydj1_Snl1_complex
   H2O + ATP + PAS_chr4_0732_translocate_1 => H+ + Phosphate + ADP + PAS_chr4_0732_translocate_2  (cytoplasm)

14975. PAS_chr4_0732_Post_translation_PSTA_sec_SEC61SEC63C_complex
   PAS_chr4_0732_translocate_2 => PAS_chr4_0732_translocate_3  (cytoplasm)

14976. PAS_chr4_0732_ERNG_NG_OSTC_complex ER N-glycosylation (PAS_chr4_0732_ERNG_NG_sec_OSTC_complex)
   (Glc)3(GlcNAc)2(Man)9(PP-Dol)1 + PAS_chr4_0732 => Dolichyl phosphate + PAS_chr4_0732_G3M9  (endoplasmic reticulum)

14977. PAS_chr4_0732_ERNG_FLI_NG_Cwh41p_complex ER Glycan trimming I (PAS_chr4_0732_ERNG_FLI_NG_sec_Cwh41p_complex)
   H2O + PAS_chr4_0732_G3M9 => D-Glucose + PAS_chr4_0732_G2M9  (endoplasmic reticulum)

14978. PAS_chr4_0732_ERNG_FLII_NG_Rot2p_complex ER Glycan trimming II (PAS_chr4_0732_ERNG_FLII_NG_sec_Rot2p_complex)
   H2O + PAS_chr4_0732_G2M9 => D-Glucose + PAS_chr4_0732_G1M9  (endoplasmic reticulum)

14979. PAS_chr4_0732_ERNG_FLIII_NG_Rot2p_complex ER Glycan trimming III (PAS_chr4_0732_ERNG_FLIII_NG_sec_Rot2p_complex)
   H2O + PAS_chr4_0732_G1M9 => D-Glucose + PAS_chr4_0732_M9  (endoplasmic reticulum)

14980. PAS_chr4_0732_ERNG_FLIV_NG_Mns1p_complex ER demanosylation I (PAS_chr4_0732_ERNG_FLIV_NG_sec_Mns1p_complex)
   H2O + PAS_chr4_0732_M9 => D-Mannose + PAS_chr4_0732_M8  (endoplasmic reticulum)

14981. PAS_chr4_0732_M8_COPII_TransM_ERGL1B_sec_Sec12p_Sar1p_Sec23p_Sec24p_Bet1p_Bos1p_complex Pre budding complex forming for soluble proteins (PAS_chr4_0732_COPII_TransM_ERGL1B_sec_Sec12p_Sar1p_Sec23p_Sec24p_Bet1p_Bos1p_complex)
   H2O + GTP + PAS_chr4_0732_M8 => Phosphate + H+ + GDP + PAS_chr4_0732_M8_COP_coated  (endoplasmic reticulum)

14982. PAS_chr4_0732_M8_COPII_TransM_ERGL1B_sec_Sec12p_Sar1p_Shl23p_Lst1p_Bet1p_Bos1p_complex Pre budding complex forming for soluble proteins (PAS_chr4_0732_COPII_TransM_ERGL1B_sec_Sec12p_Sar1p_Shl23p_Lst1p_Bet1p_Bos1p_complex)
   H2O + GTP + PAS_chr4_0732_M8 => Phosphate + H+ + GDP + PAS_chr4_0732_M8_COP_coated  (endoplasmic reticulum)

14983. PAS chr4 0732 M9 ERAD misfold sec Kar2p complex (PAS_chr4_0732_misfold_ERAD_sec_Kar2p_complex)
   29 ATP + 29 H2O + PAS_chr4_0732_M9 => 29 ADP + 29 Phosphate + 29 H+ + PAS_chr4_0732_M9_misf  (endoplasmic reticulum)

14984. PAS chr4 0732 M9 ERAD2B (PAS_chr4_0732_ERAD2B)
   PAS_chr4_0732_M9_misf => PAS_chr4_0732_M9_misf_G1  (endoplasmic reticulum)

14985. PAS_chr4_0732_M9_ER demanosylation_s_ERAD3A_sec_Mns1p_complex (PAS_chr4_0732_ERAD3A_sec_Mns1p_complex)
   H2O + PAS_chr4_0732_M9_misf_G1 => D-Mannose + PAS_chr4_0732_M9_misf_G2  (endoplasmic reticulum)

14986. PAS_chr4_0732_M9_ERNG_FL_NG_Htm1p_Pdi1P complex ER demanosylation (PAS_chr4_0732_ERAD4A_sec_Mnl1p_Pdi1p_complex)
   H2O + PAS_chr4_0732_M9_misf_G2 => D-Mannose + PAS_chr4_0732_M9_misf_G3  (endoplasmic reticulum)

14987. PAS chr4 0732 M9 GPImisfoldII (PAS_chr4_0732_ERAD5B)
   PAS_chr4_0732_M9_misf_G3 => PAS_chr4_0732_M9_misf_G4  (endoplasmic reticulum)

14988. PAS_chr4_0732_M9_Survaliancecplx formation of misfoled protein_Yos9p_Hrd3p_Hrd1p_Usa1p_Der1p (PAS_chr4_0732_ERADL_sec_Ubc6p_Ubc7p_Yos9p_Hrd1p_Hrd3p_Der1p_Usa1p_complex)
   PAS_chr4_0732_M9_misf_G4 => PAS_chr4_0732_M9_misf_G5  (endoplasmic reticulum)

14989. PAS chr4 0732 M9 cycle accumulation (PAS_chr4_0732_cycle_accumulation)
   PAS_chr4_0732_M9_misf => PAS_chr4_0732_M9_misf2  (endoplasmic reticulum)

14990. PAS chr4 0732 M9 cycle accumulation sec acc kar2p complex (PAS_chr4_0732_cycle_accumulation_sec_acc_Kar2p_complex)
   290 ATP + 290 H2O + PAS_chr4_0732_M9_misf2 => 290 ADP + 290 Phosphate + 290 H+ + PAS_chr4_0732_M9_misfolding_acc  (endoplasmic reticulum)

14991. PAS_chr4_0736 folding into c (PAS_chr4_0736_folding_c)
   PAS_chr4_0736_peptide => PAS_chr4_0736_folding  (cytoplasm)

14992. PAS_chr4_0736 Misfolding (PAS_chr4_0736_misfold_c)
   PAS_chr4_0736_folding => PAS_chr4_0736_misfolding  (cytoplasm)

14993. PAS_chr4_0736 Misfolding (PAS_chr4_0736_degradation_misfolding_c)
   PAS_chr4_0736_misfolding => PAS_chr4_0736_subunit  (cytoplasm)

14994. r_PAS_chr4_0736_subunit_degradation
   573 H2O + 573 ATP + PAS_chr4_0736_subunit => 573 H+ + 573 Phosphate + 16 L-Glutamine + 42 L-Glutamate + 573 ADP + 15 L-Methionine + 21 L-Serine + 28 L-Alanine + 28 L-Aspartate + 33 Glycine + 14 L-Asparagine + 32 L-Arginine + 3 L-Tryptophan + 14 L-Phenylalanine + 34 L-Lysine + 10 L-Tyrosine + 26 L-Threonine + 7 L-Cysteine + 31 L-Leucine + L-Histidine + 30 L-Valine + 25 L-Proline + 32 L-Isoleucine  (cytoplasm)

14995. PAS_chr4_0737_Post_translation_PSTA_sec_RAC_complex
   PAS_chr4_0737_peptide => PAS_chr4_0737_translocate_1  (cytoplasm)

14996. PAS_chr4_0737_Post_translation_PSTA_sec_Ssa1_Ydj1_Snl1_complex
   H2O + ATP + PAS_chr4_0737_translocate_1 => H+ + Phosphate + ADP + PAS_chr4_0737_translocate_2  (cytoplasm)

14997. PAS_chr4_0737_Post_translation_PSTA_sec_SEC61SEC63C_complex
   PAS_chr4_0737_translocate_2 => PAS_chr4_0737_translocate_3  (cytoplasm)

14998. PAS_chr4_0737_OG_EROG_Pmt2p_Pmt5p_Pmt1p_Pmt6p_Pmt4p_complex ER O-glycosylation (PAS_chr4_0737_OG_EROG_sec_Pmt2p_Pmt5p_Pmt1p_Pmt6p_Pmt4p_complex)
   Dolichyl phosphate D-mannose + PAS_chr4_0737 => Dolichyl phosphate + PAS_chr4_0737_OG_M1  (endoplasmic reticulum)

14999. PAS_chr4_0737_OG_M1_ERNG_NG_OSTC_complex ER N-glycosylation (PAS_chr4_0737_ERNG_NG_sec_OSTC_complex)
   (Glc)3(GlcNAc)2(Man)9(PP-Dol)1 + PAS_chr4_0737_OG_M1 => Dolichyl phosphate + PAS_chr4_0737_OG_M1_G3M9  (endoplasmic reticulum)

15000. PAS_chr4_0737_OG_M1_ERNG_FLI_NG_Cwh41p_complex ER Glycan trimming I (PAS_chr4_0737_ERNG_FLI_NG_sec_Cwh41p_complex)
   H2O + PAS_chr4_0737_OG_M1_G3M9 => D-Glucose + PAS_chr4_0737_OG_M1_G2M9  (endoplasmic reticulum)

15001. PAS_chr4_0737_OG_M1_ERNG_FLII_NG_Rot2p_complex ER Glycan trimming II (PAS_chr4_0737_ERNG_FLII_NG_sec_Rot2p_complex)
   H2O + PAS_chr4_0737_OG_M1_G2M9 => D-Glucose + PAS_chr4_0737_OG_M1_G1M9  (endoplasmic reticulum)

15002. PAS_chr4_0737_OG_M1_ERNG_FLIII_NG_Rot2p_complex ER Glycan trimming III (PAS_chr4_0737_ERNG_FLIII_NG_sec_Rot2p_complex)
   H2O + PAS_chr4_0737_OG_M1_G1M9 => D-Glucose + PAS_chr4_0737_OG_M1_M9  (endoplasmic reticulum)

15003. PAS_chr4_0737_OG_M1_ERNG_FLIV_NG_Mns1p_complex ER demanosylation I (PAS_chr4_0737_ERNG_FLIV_NG_sec_Mns1p_complex)
   H2O + PAS_chr4_0737_OG_M1_M9 => D-Mannose + PAS_chr4_0737_OG_M1_M8  (endoplasmic reticulum)

15004. PAS_chr4_0737_OG_M1_M8_COPII_TransM_ERGL1B_sec_Sec12p_Sar1p_Sec23p_Sec24p_Bet1p_Bos1p_complex Pre budding complex forming for soluble proteins (PAS_chr4_0737_COPII_TransM_ERGL1B_sec_Sec12p_Sar1p_Sec23p_Sec24p_Bet1p_Bos1p_complex)
   H2O + GTP + PAS_chr4_0737_OG_M1_M8 => Phosphate + H+ + GDP + PAS_chr4_0737_OG_M1_M8_COP_coated  (endoplasmic reticulum)

15005. PAS_chr4_0737_OG_M1_M8_COPII_TransM_ERGL1B_sec_Sec12p_Sar1p_Shl23p_Lst1p_Bet1p_Bos1p_complex Pre budding complex forming for soluble proteins (PAS_chr4_0737_COPII_TransM_ERGL1B_sec_Sec12p_Sar1p_Shl23p_Lst1p_Bet1p_Bos1p_complex)
   H2O + GTP + PAS_chr4_0737_OG_M1_M8 => Phosphate + H+ + GDP + PAS_chr4_0737_OG_M1_M8_COP_coated  (endoplasmic reticulum)